One subsystem of Bacteroides_SEED_model (itsamit/Type-2-diabetes), a genome-scale metabolic model of an organism or community that the file does not name: 20 reactions and 6 genes.
The model file names no subsystems; reactions are grouped by the subsystem or pathway that their identifiers have in BiGG, VMH, KEGG or MetaCyc, so a group may be only a fragment of its pathway.

reaction | equation | compartment | EC | gene rule | PMID
pheophorbide-a hydrolase (decarboxylating) | H2O + Pheophorbide a ⇌ CO2 + Methanol + Pyropheophorbide a | cytosol_0 | 3.1.1.82 | fig|6666666.865181.peg.2308 or fig|6666666.865181.peg.858 | -
Hydroxymethylbilane hydro-lyase(cyclizing) | Hydroxymethylbilane ⇌ H2O + UroporphyrinogenIII | cytosol_0 | 4.2.1.75 | fig|6666666.865181.peg.1751 | -
S-Adenosyl-L-methionine:uroporphyrin-III C-methyltransferase | UroporphyrinogenIII + 2 S-Adenosyl-L-methionine → Precorrin 2 + 2 S-Adenosyl-homocysteine + H+ | cytosol_0 | 2.1.1.107 | unknown gene | -
S-Adenosyl-L-methionine:uroporphyrin-III C-methyltransferase | Precorrin 2 + NAD → NADH + Sirohydrochlorin + 2 H+ | cytosol_0 | 1.3.1.76 | unknown gene | -
S-Adenosyl-L-methionine:uroporphyrin-III C-methyltransferase | Sirohydrochlorin + Fe2+ → 2 H+ + Siroheme | cytosol_0 | 4.99.1.4 | unknown gene | -
L-Glutamate:tRNA(Glu) ligase (AMP-forming) | ATP + L-Glutamate + tRNA-Glu → PPi + AMP + H+ + L-Glutamyl-tRNA-Glu | cytosol_0 | 6.1.1.17, 6.1.1.24 | fig|6666666.865181.peg.2500 | -
precorrin-8X methylmutase | 2 H+ + Cobalt-precorrin 8 ⇌ Cobyrinate | cytosol_0 | 5.4.1.2, 5.4.99.60 | fig|6666666.865181.peg.658 | -
Precorrin 8X 11,12-methylmutase | 3 H+ + Precorrin 8 ⇌ Hydrogenobyrinate | cytosol_0 | 5.4.1.2, 5.4.99.61 | fig|6666666.865181.peg.658 | -
Fe(II):oxygen oxidoreductase | 4 fe3 + 2 H2O → 4 Fe2+ + O2 + 4 H+ | cytosol_0 | 1.16.3.1 | unknown gene | -
Nicotinate nucleotide dimethylbenzimidazole phospho D ribosyltransferase | Nicotinate ribonucleotide + Dimethylbenzimidazole → Niacin + alpha-Ribazole 5'-phosphate + H+ | cytosol_0 | 2.4.2.21 | unknown gene | -
alpha-ribazole 5-phosphate phosphatase | H2O + alpha-Ribazole 5'-phosphate → Phosphate + alpha-Ribazole | cytosol_0 | 3.1.3.73 | unknown gene | -
Adenosylcobalamin 5'-phosphate synthase | Adenosylcobinamide-GDP + alpha-Ribazole → GMP + Calomide + H+ | cytosol_0 | 2.7.8.26 | unknown gene | -
ATP:cobinamide Cobeta-adenosyltransferase | Cobinamide + H+ + ATP → Adenosyl cobinamide + Triphosphate | cytosol_0 | 2.5.1.17 | unknown gene | -
Adenosyl cobinamide kinase | ATP + Adenosyl cobinamide ⇌ ADP + H+ + Adenosyl cobinamide phosphate | cytosol_0 | 2.7.1.156 | fig|6666666.865181.peg.514 | -
rxn04413 | GTP + Adenosyl cobinamide ⇌ GDP + H+ + Adenosyl cobinamide phosphate | cytosol_0 | 2.7.1.156 | fig|6666666.865181.peg.514 | -
Adenosyl cobinamide phosphate guanyltransferase | GTP + Adenosyl cobinamide phosphate → H+ + PPi + Adenosylcobinamide-GDP | cytosol_0 | 2.7.7.62 | unknown gene | -
protoheme ferro lyase protoporphyrin forming | Heme + 2 H+ → Protoporphyrin + Fe2+ | cytosol_0 | 4.99.1.1 | unknown gene | -
Protoporphyrinogen-IX:oxygen oxidoreductase | 2 Protoporphyrin + 6 H2O → 3 O2 + 2 ProtoporphyrinogenIX | cytosol_0 | 1.3.3.4 | unknown gene | -
Coproporphyrinogen:oxygen oxidoreductase(decarboxylating) | ProtoporphyrinogenIX + 2 H2O + 2 CO2 → O2 + 2 H+ + CoproporphyrinogenIII | cytosol_0 | 1.3.3.3 | unknown gene | -
Uroporphyrinogen-III carboxy-lyase | CoproporphyrinogenIII + 4 CO2 → UroporphyrinogenIII + 4 H+ | cytosol_0 | 4.1.1.37 | unknown gene | -

Genes: fig|6666666.865181.peg.2308, fig|6666666.865181.peg.858, fig|6666666.865181.peg.1751, fig|6666666.865181.peg.2500, fig|6666666.865181.peg.514, fig|6666666.865181.peg.658

Subsystem: Porphyrin and chlorophyll metabolism